Glycolysis / Gluconeogenesis in Neorhizobium galegae bv. orientalis str. HAMBI 540
Subsystem of KBase model GCF_000731315.1, a genome-scale metabolic model of Neorhizobium galegae bv. orientalis str. HAMBI 540. It holds 22 reactions and 45 genes.
The model file names no subsystems; reactions are grouped by the subsystem or pathway that their identifiers have in BiGG, VMH, KEGG or MetaCyc, so a group may be only a fragment of its pathway.

reaction | equation | compartment | EC | gene rule | PMID
rxn00247_c0: ATP:oxaloacetate carboxy-lyase (transphosphorylating;phosphoenolpyruvate-forming) | ATP + Oxaloacetate -> ADP + CO2 + Phosphoenolpyruvate | cytosol | 4.1.1.49 | RG540_RS20180 | -
rxn00148_c0: ATP:pyruvate 2-O-phosphotransferase | ATP + Pyruvate <-> ADP + Phosphoenolpyruvate + H+ | cytosol | 2.7.1.40 | pyk [RG540_RS15085] | -
rxn00459_c0: 2-phospho-D-glycerate hydro-lyase (phosphoenolpyruvate-forming) | 2-Phospho-D-glycerate <-> H2O + Phosphoenolpyruvate | cytosol | 4.2.1.11 | eno [RG540_RS07865] | -
rxn00499_c0: (S)-Lactate:NAD+ oxidoreductase | NAD + L-Lactate <-> NADH + Pyruvate + H+ | cytosol | 1.1.1.27 | RG540_RS19200 and RG540_RS23405 and RG540_RS13115 | -
rxn00011_c0: pyruvate:thiamin diphosphate acetaldehydetransferase (decarboxylating) | Pyruvate + TPP + H+ -> CO2 + 2-Hydroxyethyl-ThPP | cytosol | 1.2.4.1, 2.2.1.6, 4.1.1.1 | (ilvN [RG540_RS10475] and RG540_RS10480) or RG540_RS26395 or (RG540_RS07880 and pdhA [RG540_RS07875]) | -
rxn02342_c0: 2-(alpha-Hydroxyethyl)thiamine diphosphate:lipoamide | Lipoamide + 2-Hydroxyethyl-ThPP <-> TPP + S-Acetyldihydrolipoamide | cytosol | 1.2.4.1 | RG540_RS26395 or (RG540_RS07880 and pdhA [RG540_RS07875]) | -
rxn01871_c0: acetyl-CoA:enzyme N6-(dihydrolipoyl)lysine S-acetyltransferase | Acetyl-CoA + Dihydrolipoamide <-> CoA + S-Acetyldihydrolipoamide | cytosol | 2.3.1.12 | RG540_RS07885 | -
rxn08615_c0: glycogen synthase (ADPGlc) | ADPglucose + glycogen(n-1) <-> ADP + Glycogen | cytosol | 2.4.1.21 | glgA [RG540_RS16380] and glgA [RG540_RS15410] | -
rxn01106_c0: 2-Phospho-D-glycerate 2,3-phosphomutase | 2-Phospho-D-glycerate <-> 3-Phosphoglycerate | cytosol | 5.4.2.1, 5.4.2.11, 5.4.2.12 | RG540_RS21480 | -
rxn01100_c0: ATP:3-phospho-D-glycerate 1-phosphotransferase | ATP + 3-Phosphoglycerate <-> ADP + 1,3-Bisphospho-D-glycerate | cytosol | 2.7.2.3 | RG540_RS14940 | -
rxn00781_c0: D-Glyceraldehyde-3-phosphate:NAD+ oxidoreductase(phosphorylating) | NAD + Phosphate + Glyceraldehyde3-phosphate <-> NADH + H+ + 1,3-Bisphospho-D-glycerate | cytosol | 1.2.1.12, 1.2.1.59 | gap [RG540_RS14925] | -
rxn01103_c0: 3-Phospho-D-glyceroyl phosphate phosphohydrolase | H2O + 1,3-Bisphospho-D-glycerate -> Phosphate + H+ + 3-Phosphoglycerate | cytosol | 3.6.1.7 | RG540_RS03715 | -
rxn00782_c0: D-Glyceraldehyde-3-phosphate:NADP+ oxidoreductase(phosphorylating) | NADPH + H+ + 1,3-Bisphospho-D-glycerate -> NADP + Phosphate + Glyceraldehyde3-phosphate | cytosol | 1.2.1.13, 1.2.1.59 | gap [RG540_RS14925] | -
rxn00747_c0: D-glyceraldehyde-3-phosphate aldose-ketose-isomerase | Glyceraldehyde3-phosphate <-> Glycerone-phosphate | cytosol | 5.3.1.1 | tpiA [RG540_RS24495] and tpiA [RG540_RS09145] | -
rxn00543_c0: Ethanol:NAD+ oxidoreductase | NAD + Ethanol <-> NADH + H+ + Acetaldehyde | cytosol | 1.1.1.1, 1.1.1.71 | RG540_RS23490 and RG540_RS10970 and RG540_RS29605 and RG540_RS19135 and adhP [RG540_RS01410] and RG540_RS09965 and RG540_RS10640 and RG540_RS10380 and RG540_RS26255 and RG540_RS12100 | -
rxn00506_c0: Acetaldehyde:NAD+ oxidoreductase | H2O + NAD + Acetaldehyde -> NADH + Acetate + 2 H+ | cytosol | 1.2.1.3, 1.2.1.5 | adh [RG540_RS29700] and RG540_RS14135 and RG540_RS13320 and RG540_RS28765 and RG540_RS00445 and RG540_RS10975 and RG540_RS11185 and RG540_RS09570 and RG540_RS26695 and RG540_RS23415 | -
rxn00175_c0: Acetate:CoA ligase (AMP-forming) | ATP + CoA + Acetate <-> PPi + AMP + Acetyl-CoA + H+ | cytosol | 6.2.1.1 | acs [RG540_RS19935] and RG540_RS01890 and RG540_RS19945 | -
rxn00704_c0: alpha-D-Glucose 1-phosphate 1,6-phosphomutase | Glucose-1-phosphate <-> D-glucose-6-phosphate | cytosol | 5.4.2.2, 5.4.2.5 | RG540_RS15415 | -
rxn01977_c0: alpha-D-Glucose 6-phosphate ketol-isomerase | D-glucose-6-phosphate <-> beta-D-Glucose 6-phosphate | cytosol | 5.1.3.15, 5.3.1.9 | pgi [RG540_RS00425] | -
rxn02380_c0: beta-D-Glucose 6-phosphate ketol-isomerase | beta-D-Glucose 6-phosphate <-> D-fructose-6-phosphate | cytosol | 5.3.1.9 | pgi [RG540_RS00425] | -
rxn01169_c0: ATP:beta-D-glucose 6-phosphotransferase | ATP + beta-D-Glucose <-> ADP + H+ + beta-D-Glucose 6-phosphate | cytosol | 2.7.1.1, 2.7.1.2 | RG540_RS21490 | -
rxn01171_c0: D-glucose 1-epimerase | D-Glucose <-> beta-D-Glucose | cytosol | 5.1.3.3 | RG540_RS18695 | -